One subsystem of EMBL GEMs Actinomyces cardiffensis F0333, a genome-scale metabolic model of Actinomyces cardiffensis F0333: 8 reactions.
The model file names no subsystems; reactions are grouped by the subsystem or pathway that their identifiers have in BiGG, VMH, KEGG or MetaCyc, so a group may be only a fragment of its pathway.

reaction | equation | compartment | EC | gene rule | PMID
Fatty acid (dodecanoate) transport via facilitated irreversible diffusion (extracellular to periplasm) | Dodecanoate (n-C12:0) [extracellular space] => Dodecanoate (n-C12:0) [periplasm] | several | - | - | -
Hexadecenoate transport via facilitated irreversible diffusion (extracellular to periplasm) | Hexadecenoate (n-C16:1) [extracellular space] => Hexadecenoate (n-C16:1) [periplasm] | several | - | - | -
Octadecanoate transport via facilitated irreversible diffusion (extracellular to periplasm) | Octadecanoate (n-C18:0) [extracellular space] => Octadecanoate (n-C18:0) [periplasm] | several | - | - | -
Octadecenoate (n-C18:1) transport via facilitated irreversible diffusion (extracellular to periplasm) | Octadecenoate (n-C18:1) [extracellular space] => Octadecenoate (n-C18:1) [periplasm] | several | - | - | -
Salmochelin S4 Fe III transport via ton system extracellular | H+ [periplasm] + Salmochelin-S4-Fe-III [extracellular space] => H+ [cytosol] + Salmochelin-S4-Fe-III [periplasm] | several | - | - | -
Tetradecanoate transport via facilitated irreversible diffusion (extracellular to periplasm) | Tetradecanoate (n-C14:0) [extracellular space] => Tetradecanoate (n-C14:0) [periplasm] | several | - | - | -
Tetradecenoate transport via facilitated irreversible diffusion (extracellular to periplasm) | Tetradecenoate (n-C14:1) [extracellular space] => Tetradecenoate (n-C14:1) [periplasm] | several | - | - | -
Uridine transport via diffusion (extracellular to periplasm) | Uridine [extracellular space] <=> Uridine [periplasm] | several | - | - | -

Subsystem: Transport, Outer Membrane